Path2Models BMID000000141589: Biotin metabolism
Organism: Bartonella clarridgeiae (strain CIP 104772 / 73)
10 reactions and 9 genes.
The model assigns no subsystems; reactions are grouped by the KEGG pathway of their KEGG reaction, so a group may be only a fragment of its pathway. Arrows are two-way because the pipeline did not curate directions.

1. Biotinyl-5'-AMP:apo-[carboxylase] ligase (AMP-forming), EC 6.3.4.10, 6.3.4.11, 6.3.4.15, 6.3.4.9
   H(+) + AMP + Holo-[carboxylase] ⇌ biotinyl-5'-AMP + Apo-[carboxylase]  (intracellular)
   Genes: BARCL_0730
   KEGG R05145

2. biotin:CoA ligase (AMP-forming), EC 6.2.1.11, 6.3.4.10, 6.3.4.11, 6.3.4.15, 6.3.4.9
   H(+) + ATP + biotin ⇌ diphosphate(3-) + biotinyl-5'-AMP  (intracellular)
   Genes: BARCL_0730
   KEGG R01074

3. 3-hydroxyglutaryl-[acp]-methyl-ester:NADP+ oxidoreductase, EC 1.1.1.100
   H(+) + NADPH + 3-Ketoglutaryl-[acp] methyl ester ⇌ NADP(+) + 3-Hydroxyglutaryl-[acp] methyl ester  (intracellular)
   Genes: BARCL_0550
   KEGG R10116

4. 3-hydroxyglutaryl-[acp]-methyl-ester hydro-lyase, EC 4.2.1.59
   H2O + Enoylglutaryl-[acp] methyl ester ⇌ 3-Hydroxyglutaryl-[acp] methyl ester  (intracellular)
   Genes: BARCL_0873
   KEGG R10117

5. glutaryl-[acp]-methyl-ester:NADP+ oxidoreductase, EC 1.3.1.10
   H(+) + NADPH + Enoylglutaryl-[acp] methyl ester ⇌ NADP(+) + Glutaryl-[acp] methyl ester  (intracellular)
   Genes: BARCL_0139 or BARCL_0426
   KEGG R10118

6. glutaryl-[acp]-methyl-ester:malonyl-[acyl-carrier protein] C-acyltransferase (decarboxylating), EC 2.3.1.179, 2.3.1.41
   CO(2) + holo-[acyl-carrier protein] + 3-Ketopimeloyl-[acp] methyl ester ⇌ carboxyacetyl-[acyl-carrier protein] + Glutaryl-[acp] methyl ester  (intracellular)
   Genes: BARCL_0140 or BARCL_0552 or BARCL_0837 or BARCL_0838
   KEGG R10119

7. malonyl-[acyl-carrier protein]-methyl-ester:malonyl-[acyl-carrier protein] C-acyltransferase, EC 2.3.1.179, 2.3.1.41
   CO(2) + holo-[acyl-carrier protein] + 3-Ketoglutaryl-[acp] methyl ester ⇌ carboxyacetyl-[acyl-carrier protein] + Malonyl-[acp] methyl ester  (intracellular)
   Genes: BARCL_0140 or BARCL_0552 or BARCL_0837 or BARCL_0838
   KEGG R10115

8. 3-hydroxypimeloyl-[acp]-methyl-ester:NADP+ oxidoreductase, EC 1.1.1.100
   H(+) + NADPH + 3-Ketopimeloyl-[acp] methyl ester ⇌ NADP(+) + 3-Hydroxypimeloyl-[acp] methyl ester  (intracellular)
   Genes: BARCL_0550
   KEGG R10120

9. 3-hydroxypimeloyl-[acp]-methyl-ester hydro-lyase, EC 4.2.1.59
   H2O + Enoylpimeloyl-[acp] methyl ester ⇌ 3-Hydroxypimeloyl-[acp] methyl ester  (intracellular)
   Genes: BARCL_0873
   KEGG R10121

10. pimelyl-[acyl-carrier protein]-methyl-ester:NADP+ oxidoreductase, EC 1.3.1.10
   H(+) + NADPH + Enoylpimeloyl-[acp] methyl ester ⇌ Pimelyl-[acyl-carrier protein] methyl ester + NADP(+)  (intracellular)
   Genes: BARCL_0139 or BARCL_0426
   KEGG R10122

Genes: BARCL_0730, BARCL_0550, BARCL_0873, BARCL_0139, BARCL_0426, BARCL_0140, BARCL_0552, BARCL_0837, BARCL_0838